One subsystem of 1496.3131.PATRIC.KEGGprot.bhi (csbl/cdifficile_diet_interactions), a genome-scale metabolic model of an organism or community that the file does not name: 7 reactions and 10 genes.
The model file names no subsystems; reactions are grouped by the subsystem or pathway that their identifiers have in BiGG, VMH, KEGG or MetaCyc, so a group may be only a fragment of its pathway.
The model names genes by KEGG entries, such as cdc:CD196_2518. These are probably homologs, not this organism's own genes.

- Acetate + Acetoacetyl-CoA <=> Acetyl-CoA + Acetoacetate in the cytosol. Acetoacetyl-CoA:acetate CoA-transferase (EC 2.8.3.-, 2.8.3.8), encoded by cdc:CD196_2518 or cdc:CD196_2519.
- Lactoyl-CoA <=> Acrylyl-CoA + H2O in the cytosol. Lactoyl-CoA hydro-lyase (EC 4.2.1.54), encoded by dmi:Desmer_1800 or meg:DKB62_04100 or cno:NT01CX_2368.
- 2-Hydroxybutyrate + NAD <=> 2-Oxobutyrate + NADH + H+ in the cytosol. 2-Hydroxybutyrate:NAD+ oxidoreductase (EC 1.1.1.27), encoded by cdc:CD196_2027.
- Glycerone-phosphate => Phosphate + 2-Oxopropanal in the cytosol. Glycerone-Phosphate Phosphate-Lyase (Methylglyoxal-Forming) (EC 4.2.3.3), encoded by cdf:CD630_11530.
- Propionate + ATP + CoA <=> ADP + Phosphate + Propionyl-CoA in the cytosol. Propanoate:CoA ligase (ADP-forming) (EC 6.2.1.13), encoded by tgg:A3K92_07265.
- Phosphate + Propionyl-CoA <=> CoA + Propionyl phosphate in the cytosol. PTAALT-RXN (EC 2.3.1.-, 2.3.1.222, 2.3.1.8), encoded by cdc:CD196_2524.
- ATP + Propionate <=> Propionyl phosphate + ADP in the cytosol. ATP:propanoate phosphotransferase (EC 2.7.2.1, 2.7.2.15), encoded by cdf:CD630_11750.

Genes: cdc:CD196_2518, cdc:CD196_2519, dmi:Desmer_1800, meg:DKB62_04100, cno:NT01CX_2368, cdc:CD196_2027, cdf:CD630_11530, tgg:A3K92_07265, cdf:CD630_11750, cdc:CD196_2524

Subsystem: Propanoate metabolism